# Metabolic pathways - Prunus persica (peach) (part 12 of 13)
KEGG pathway pper01100
Organism: Prunus persica (peach) (Eukaryotes > Plants > Eudicots > Rose family)
Derived from the reference map by orthology, which does not show that the pathway is active here.

Further reactions
- Lactosylceramide sulfate <=> Gangliotriaosylceramide-II3 sulfate. Gangliotriaosylceramide-II3 sulfate + H2O <=> Lactosylceramide sulfate + N-Acetyl-D-galactosamine (R12963, EC 3.2.1.52). Catalysed by hexosaminidase: 18786523, 18787548.
- Glutathione <=> Cys-Gly. Glutathione + H2O <=> Cys-Gly + L-Glutamate (R00494, EC 3.4.19.13). Catalysed by gamma-glutamyltranspeptidase / glutathione hydrolase / leukotriene-C4 hydrolase: 18771318, 18772755.
- Cys-Gly <=> Glycine + L-Cysteine. Cys-Gly + H2O <=> L-Cysteine + Glycine (R00899, EC 3.4.11.1, 3.4.11.2). Catalysed by leucyl aminopeptidase: 18769601; aminopeptidase N: 18776004.
- Glutathione <=> (5-L-Glutamyl)-L-amino acid. Glutathione + L-Amino acid <=> Cys-Gly + (5-L-Glutamyl)-L-amino acid (R01262, EC 2.3.2.2). Catalysed by gamma-glutamyltranspeptidase / glutathione hydrolase / leukotriene-C4 hydrolase: 18771318, 18772755.
- (5-L-Glutamyl)-L-amino acid <=> 5-Oxoproline. (5-L-Glutamyl)-L-amino acid <=> 5-Oxoproline + L-Amino acid (R03749, EC 4.3.2.9). Catalysed by gamma-glutamylcyclotransferase, plant: 18788851, 18790271.
- Glutathione <=> R-S-Glutathione. RX + Glutathione <=> Halide + R-S-Glutathione (R03522, EC 2.5.1.18). Catalysed by glutathione S-transferase: 109946244, 109949092, 18766289, 18766412, 18766418, 18766651, 18766654, 18766658, 18767284, 18767567, 18768007, 18768411, 18771969, 18773560, 18774018, 18775064, 18775763, 18775829, 18776053, 18776330, 18777216, 18777459, 18777460, 18777736, 18778000, 18778800, 18778816, 18779050, 18779097, 18779399, 18779428, 18779787, 18779958, 18779997, 18780231, 18780458, 18780903, 18781117, 18781725, 18782598, 18782821, 18783070, 18783675, 18784753, 18785725, 18786559, 18788369, 18789994, 18790968, 18791020, 18791296, 18792449, 18792583, 18792586, 18793472, 18793511, 18794033; glutathione dehydrogenase/transferase: 18784488, 18787430.
- R-S-Glutathione <=> R-S-Cysteinylglycine. R-S-Glutathione + H2O <=> R-S-Cysteinylglycine + L-Glutamate (R03916, EC 2.3.2.2). Catalysed by gamma-glutamyltranspeptidase / glutathione hydrolase / leukotriene-C4 hydrolase: 18771318, 18772755.
- R-S-Cysteinylglycine <=> S-Substituted L-cysteine. R-S-Cysteinylglycine + H2O <=> S-Substituted L-cysteine + Glycine (R04951, EC 3.4.11.1, 3.4.11.2). Catalysed by leucyl aminopeptidase: 18769601; aminopeptidase N: 18776004.
- Glutathione disulfide <=> Glutathione. 2 Glutathione + NADP+ <=> Glutathione disulfide + NADPH + H+ (R00115, EC 1.8.1.7). Catalysed by glutathione reductase (NADPH): 18766619, 18791729.
- Glutathione disulfide <=> Glutathione. Hydrogen peroxide + 2 Glutathione <=> Glutathione disulfide + 2 H2O (R00274, EC 1.11.1.9). Catalysed by glutathione peroxidase: 109946232, 18776398, 18776536, 18777404, 18788389, 18793339.
- Glutathione disulfide <=> Glutathione. 2 Glutathione + ROOH <=> Glutathione disulfide + H2O + ROH (R12578, EC 1.11.1.27). Catalysed by peroxiredoxin 6: 18790191.
- Paragloboside <=> IV4Gala-nLc4-Cer. UDP-D-galactose + Paragloboside <=> UDP + IV4Gala-nLc4-Cer (R11375, EC 2.4.1.228). Catalysed by lactosylceramide 4-alpha-galactosyltransferase: 18773272, 18774761, 18778355.
- Dolichyl diphosphate <=> Dolichyl phosphate. Dolichyl diphosphate + H2O <=> Dolichyl phosphate + Orthophosphate (R01004, EC 3.6.1.43). Catalysed by dolichyldiphosphatase: 18771999.
- Peptide <=> L-Proline. Peptide + H2O <=> L-Proline + Peptide (R00135, EC 3.4.11.5). Catalysed by proline iminopeptidase: 18766235.
- Pyridoxal <=> Pyridoxal phosphate. Pyridoxal phosphate + H2O <=> Pyridoxal + Orthophosphate (R00173, EC 3.1.3.74). Catalysed by pyridoxal phosphate phosphatase PHOSPHO2: 18769293, 18783087, 18783733, 18788960.
- P1,P3-Bis(5'-adenosyl) triphosphate <=> ADP. P1,P3-Bis(5'-adenosyl) triphosphate + H2O <=> ADP + AMP (R00187, EC 3.6.1.29). Catalysed by bis(5'-adenosyl)-triphosphatase: 18773312.
- L-Asparagine <=> L-Aspartate. L-Asparagine + H2O <=> L-Aspartate + Ammonia (R00485, EC 3.5.1.1). Catalysed by L-asparaginase / beta-aspartyl-peptidase: 18775774, 18792423.
- Formamide <=> Ammonia. Formamide + H2O <=> Formate + Ammonia (R00524, EC 3.5.1.49). Catalysed by formamidase: 18772580.
- L-Asparagine <=> L-Aspartate. ATP + L-Aspartate + L-Glutamine + H2O <=> AMP + Diphosphate + L-Asparagine + L-Glutamate (R00578, EC 6.3.5.4). Catalysed by asparagine synthase (glutamine-hydrolysing): 18772592, 18774233.
- ITP <=> IDP. ITP + H2O <=> IDP + Orthophosphate (R00719, EC 3.6.1.5). Catalysed by apyrase: 18789084; apyrase: 18770215.
- IDP <=> IMP. IDP + H2O <=> IMP + Orthophosphate (R00961, EC 3.6.1.5). Catalysed by apyrase: 18789084; apyrase: 18770215.
- ITP <=> IMP. ITP + H2O <=> IMP + Diphosphate (R00720, EC 3.6.1.66). Catalysed by XTP/dITP diphosphohydrolase: 18791704.
- ITP <=> IDP. ATP + IDP <=> ADP + ITP (R00722, EC 2.7.4.6). Catalysed by nucleoside-diphosphate kinase: 18776841, 18786972, 18793079.
- Ethanol <=> Acetaldehyde. Ethanol + NADP+ <=> Acetaldehyde + NADPH + H+ (R00746, EC 1.1.1.2). Catalysed by alcohol dehydrogenase (NADP+): 109949905, 18772554, 18772879, 18773134, 18773883, 18774610, 18789195.
- Ethanol <=> Acetaldehyde. Ethanol + NAD+ <=> Acetaldehyde + NADH + H+ (R00754, EC 1.1.1.1). Catalysed by alcohol dehydrogenase: 18775778, 18777668; S-(hydroxymethyl)glutathione dehydrogenase / alcohol dehydrogenase: 18766879, 18786967, 18793263, 18793903; alcohol dehydrogenase class-P: 18766308, 18766425, 18766820, 18767052, 18767541, 18767780.
- 2-(alpha-Hydroxyethyl)thiamine diphosphate <=> Acetaldehyde. Acetaldehyde + Thiamin diphosphate <=> 2-(alpha-Hydroxyethyl)thiamine diphosphate (R00755, EC 4.1.1.1). Catalysed by pyruvate decarboxylase: 18774601, 18775031, 18779199, 18780204.
- Sucrose 6'-phosphate <=> UDP-glucose. UDP-glucose + D-Fructose 6-phosphate <=> UDP + Sucrose 6'-phosphate (R00766, EC 2.4.1.14). Catalysed by sucrose-phosphate synthase: 18768098, 18771657, 18789554, 18790710.
- D-Sorbitol <=> D-Fructose. D-Sorbitol + NAD+ <=> D-Fructose + NADH + H+ (R00875, EC 1.1.1.14). Catalysed by L-iditol 2-dehydrogenase: 18767773, 18767970, 18778373, 18787602.
- Dolichyl phosphate D-mannose <=> GDP-mannose + Dolichyl phosphate. GDP-mannose + Dolichyl phosphate <=> GDP + Dolichyl phosphate D-mannose (R01009, EC 2.4.1.83). Catalysed by dolichol-phosphate mannosyltransferase: 18777344; dolichol phosphate-mannose biosynthesis regulatory protein: 18776555; dolichol-phosphate mannosyltransferase subunit 3: 18766609.
- D-Ribose <=> D-Ribose 5-phosphate. ATP + D-Ribose <=> ADP + D-Ribose 5-phosphate (R01051, EC 2.7.1.15). Catalysed by ribokinase: 18778864.
- ADP-ribose <=> D-Ribose 5-phosphate. ADP-ribose + H2O <=> AMP + D-Ribose 5-phosphate (R01054, EC 3.6.1.13, 3.6.1.53). Catalysed by manganese-dependent ADP-ribose/CDP-alcohol diphosphatase: 18777900; ADP-ribose/FAD diphosphatase: 18771727.
- L-Asparagine <=> 3-Cyano-L-alanine. L-Asparagine <=> 3-Cyano-L-alanine + H2O (R01267, EC 3.5.5.4, 4.2.1.65). Catalysed by beta-cyano-L-alanine hydratase/nitrilase: 18770202, 18774569.
- Nicotinamide-beta-riboside <=> Nicotinamide. Nicotinamide-beta-riboside + H2O <=> Nicotinamide + D-Ribose (R01273, EC 3.2.2.3). Catalysed by uridine nucleosidase: 18770778, 18770842.
- 2-Oxosuccinamate <=> Oxaloacetate. 2-Oxosuccinamate + H2O <=> Oxaloacetate + Ammonia (R00348, EC 3.5.1.3). Catalysed by omega-amidase: 18782180, 18793008.
- Acyl-[acyl-carrier protein] <=> trans-2,3-Dehydroacyl-[acyl-carrier protein]. Acyl-[acyl-carrier protein] + NADP+ <=> trans-2,3-Dehydroacyl-[acyl-carrier protein] + NADPH + H+ (R01404, EC 1.3.1.10, 1.3.1.-). Catalysed by enoyl-[acyl-carrier protein] reductase I: 18770437, 18772294; mitochondrial enoyl-[acyl-carrier protein] reductase / trans-2-enoyl-CoA reductase: 18773970.
- 1,4-beta-D-Xylan <=> D-Xylose. D-Xylose + 1,4-beta-D-Xylan <=> 1,4-beta-D-Xylan + H2O (R01433, EC 3.2.1.37). Catalysed by xylan 1,4-beta-xylosidase: 18767038, 18778708, 18789349.
- D-Xylose <=> D-Xylulose (R01432, EC 5.3.1.5). Catalysed by xylose isomerase: 18788154.
- alpha-D-Xylose 1-phosphate <=> UDP-D-xylose. UTP + alpha-D-Xylose 1-phosphate <=> Diphosphate + UDP-D-xylose (R01471, EC 2.7.7.64). Catalysed by UDP-sugar pyrophosphorylase: 18790905.
- Deoxycytidine <=> dCMP. dCMP + H2O <=> Deoxycytidine + Orthophosphate (R01664, EC 3.1.3.5, 3.1.3.89). Catalysed by 5'/3'-nucleotidase: 18771206, 18783084, 18790958; 5'-deoxynucleotidase: 18790604, 18793149.
- Butanoic acid <=> Butanoyl-CoA. ATP + Butanoic acid + CoA <=> AMP + Diphosphate + Butanoyl-CoA (R01176, EC 6.2.1.2). Catalysed by acetate/butyrate---CoA ligase: 18789170.
- Pyridoxal <=> Pyridoxine. Pyridoxine + NADP+ <=> Pyridoxal + NADPH + H+ (R01708, EC 1.1.1.65). Catalysed by pyridoxine 4-dehydrogenase: 18785170.
- Pyridoxal <=> Pyridoxamine. Pyridoxamine + H2O + Oxygen <=> Pyridoxal + Ammonia + Hydrogen peroxide (R01710, EC 1.4.3.5). Catalysed by pyridoxamine 5'-phosphate oxidase: 18787248.
- Pyridoxal <=> Pyridoxine. Pyridoxine + Oxygen <=> Pyridoxal + Hydrogen peroxide (R01711, EC 1.4.3.5). Catalysed by pyridoxamine 5'-phosphate oxidase: 18787248.
- (R)-S-Lactoylglutathione <=> (R)-Lactate. (R)-S-Lactoylglutathione + H2O <=> Glutathione + (R)-Lactate (R01736, EC 3.1.2.6). Catalysed by hydroxyacylglutathione hydrolase: 18784852, 18791327.
- ADP-ribose <=> alpha-D-Ribose 1-phosphate. ADP-ribose + H2O <=> alpha-D-Ribose 1-phosphate + AMP (R01885, EC 3.6.1.21). Catalysed by ADP-sugar diphosphatase: 18776759.
- D-Glucosamine <=> D-Glucosamine 6-phosphate. ATP + D-Glucosamine <=> ADP + D-Glucosamine 6-phosphate (R01961, EC 2.7.1.1). Catalysed by hexokinase: 18771791, 18773266, 18779707, 18781930, 18792370.
- O-Acetyl-L-homoserine <=> L-Homocysteine. O-Acetyl-L-homoserine + Thiosulfate + Thioredoxin + H+ <=> L-Homocysteine + Sulfite + Thioredoxin disulfide + Acetate (R02026). Catalysed by cystathionine gamma-synthase: 18782333.
- Imidazole-4-acetaldehyde <=> Imidazole-4-acetate. Imidazole-4-acetaldehyde + NAD+ + H2O <=> Imidazole-4-acetate + NADH + H+ (R04065, EC 1.2.1.3). Catalysed by aldehyde dehydrogenase (NAD+): 18769757, 18777134, 18778473, 18788627, 18789616; aldehyde dehydrogenase family 7 member A1: 18770979.
- 5alpha-Pregnane-3,20-dione <=> Progesterone. 5alpha-Pregnane-3,20-dione + NADP+ <=> Progesterone + NADPH + H+ (R02208, EC 1.3.1.22). Catalysed by 3-oxo-5-alpha-steroid 4-dehydrogenase 3 / polyprenol reductase: 18766685.
- Arachidonate <=> Phosphatidylcholine. Phosphatidylcholine + H2O <=> 1-Acyl-sn-glycero-3-phosphocholine + Arachidonate (R01317, EC 3.1.1.4). Catalysed by secretory phospholipase A2: 18792875; TAG lipase / steryl ester hydrolase / phospholipase A2 / LPA acyltransferase: 18771147.
- Nicotinamide-beta-riboside <=> Nicotinamide D-ribonucleotide. Nicotinamide D-ribonucleotide + H2O <=> Nicotinamide-beta-riboside + Orthophosphate (R02323, EC 3.1.3.5, 3.1.3.-). Catalysed by 5'/3'-nucleotidase: 18771206, 18783084, 18790958; pyrimidine and pyridine-specific 5'-nucleotidase: 18788033.
- Nicotinamide D-ribonucleotide <=> NAD+. NAD+ + H2O <=> AMP + Nicotinamide D-ribonucleotide (R00103, EC 3.6.1.22, 3.6.1.9). Catalysed by ectonucleotide pyrophosphatase/phosphodiesterase family member 1/3: 18769243; NAD+ diphosphatase: 18769390.
- Nicotinamide D-ribonucleotide <=> NAD+. ATP + Nicotinamide D-ribonucleotide <=> Diphosphate + NAD+ (R00137, EC 2.7.7.1, 2.7.7.18). Catalysed by nicotinamide mononucleotide adenylyltransferase: 18778624, 18784451.
- Deoxycytidine <=> Deoxyuridine. Deoxycytidine + H2O <=> Deoxyuridine + Ammonia (R02485, EC 3.5.4.5). Catalysed by cytidine deaminase: 18770384.
- Deoxyuridine <=> dUMP. ATP + Deoxyuridine <=> ADP + dUMP (R02099, EC 2.7.1.21). Catalysed by thymidine kinase: 18780917, 18782948.
- Deoxyuridine <=> dUMP. dUMP + H2O <=> Deoxyuridine + Orthophosphate (R02102, EC 3.1.3.5, 3.1.3.89). Catalysed by 5'/3'-nucleotidase: 18771206, 18783084, 18790958; 5'-deoxynucleotidase: 18790604, 18793149.
- Cinnamaldehyde <=> Cinnamoyl-CoA. Cinnamaldehyde + CoA + NADP+ <=> Cinnamoyl-CoA + NADPH + H+ (R02506, EC 1.2.1.44). Catalysed by cinnamoyl-CoA reductase: 18782836, 18783603, 18784457.
- Cinnamoyl-CoA <=> trans-Cinnamate. ATP + trans-Cinnamate + CoA <=> AMP + Diphosphate + Cinnamoyl-CoA (R02255, EC 6.2.1.12). Catalysed by 4-coumarate--CoA ligase: 18767376, 18769172, 18770881, 18772555, 18775759, 18775963, 18781615, 18786755, 18791728, 18792004, 18792923.
- (R)-S-Lactoylglutathione <=> Methylglyoxal. (R)-S-Lactoylglutathione <=> Glutathione + Methylglyoxal (R02530, EC 4.4.1.5). Catalysed by lactoylglutathione lyase: 18771013, 18775335, 18778221, 18780721, 18792383.
- Prostaglandin F2alpha <=> Prostaglandin E2. Prostaglandin F2alpha + NADP+ <=> Prostaglandin E2 + NADPH + H+ (R02581, EC 1.1.1.184, 1.1.1.189). Catalysed by carbonyl reductase 1: 18776141, 18794041.
- Prostaglandin E2 <=> Prostaglandin H2. Prostaglandin H2 <=> Prostaglandin E2 (R02265, EC 5.3.99.3). Catalysed by microsomal prostaglandin-E synthase 2: 18778085, 18790528.
- N-Trimethyl-2-aminoethylphosphonate <=> CMP-N-trimethyl-2-aminoethylphosphonate. CTP + N-Trimethyl-2-aminoethylphosphonate <=> Diphosphate + CMP-N-trimethyl-2-aminoethylphosphonate (R02590, EC 2.7.7.15). Catalysed by choline-phosphate cytidylyltransferase: 18778945, 18782284.
- beta-D-Fructose 2,6-bisphosphate <=> beta-D-Fructose 6-phosphate. beta-D-Fructose 2,6-bisphosphate + H2O <=> beta-D-Fructose 6-phosphate + Orthophosphate (R02731, EC 3.1.3.46). Catalysed by 6-phosphofructo-2-kinase / fructose-2,6-biphosphatase 3: 18773576.
- beta-D-Fructose 6-phosphate <=> alpha-D-Glucose 6-phosphate. alpha-D-Glucose 6-phosphate <=> beta-D-Fructose 6-phosphate (R02740, EC 5.3.1.9). Catalysed by glucose-6-phosphate isomerase: 18793417, 18793964.
- 2-Deoxy-D-ribose 5-phosphate <=> Deoxyribose. 2-Deoxy-D-ribose 5-phosphate + ADP <=> Deoxyribose + ATP (R02750, EC 2.7.1.15). Catalysed by ribokinase: 18778864.
- 3-Oxoacyl-[acyl-carrier protein] <=> (3R)-3-Hydroxyacyl-[acyl-carrier protein]. (3R)-3-Hydroxyacyl-[acyl-carrier protein] + NADP+ <=> 3-Oxoacyl-[acyl-carrier protein] + NADPH + H+ (R02767, EC 1.1.1.100). Catalysed by 3-oxoacyl-[acyl-carrier protein] reductase: 109946285, 18766981, 18777704, 18788054, 18789965.
- (3R)-3-Hydroxyacyl-[acyl-carrier protein] <=> trans-2,3-Dehydroacyl-[acyl-carrier protein]. (3R)-3-Hydroxyacyl-[acyl-carrier protein] <=> trans-2,3-Dehydroacyl-[acyl-carrier protein] + H2O (R10208, EC 4.2.1.59). Catalysed by 3-hydroxyacyl-[acyl-carrier-protein] dehydratase: 18772902, 18789923.
- UDPMurNAc(oyl-L-Ala-D-gamma-Glu-L-Lys-D-Ala-D-Ala) <=> MurAc(oyl-L-Ala-D-gamma-Glu-L-Lys-D-Ala-D-Ala)-diphospho-undecaprenol. UDPMurNAc(oyl-L-Ala-D-gamma-Glu-L-Lys-D-Ala-D-Ala) + di-trans,poly-cis-Undecaprenyl phosphate <=> UMP + MurAc(oyl-L-Ala-D-gamma-Glu-L-Lys-D-Ala-D-Ala)-diphospho-undecaprenol (R05629, EC 2.7.8.13). Catalysed by phospho-N-acetylmuramoyl-pentapeptide-transferase: 18778960.
- MurAc(oyl-L-Ala-D-gamma-Glu-L-Lys-D-Ala-D-Ala)-diphospho-undecaprenol <=> Undecaprenyl-diphospho-N-acetylmuramoyl-(N-acetylglucosamine)-L-alanyl-gamma-D-glutamyl-L-lysyl-D-alanyl-D-alanine. MurAc(oyl-L-Ala-D-gamma-Glu-L-Lys-D-Ala-D-Ala)-diphospho-undecaprenol + UDP-N-acetyl-alpha-D-glucosamine <=> Undecaprenyl-diphospho-N-acetylmuramoyl-(N-acetylglucosamine)-L-alanyl-gamma-D-glutamyl-L-lysyl-D-alanyl-D-alanine + UDP (R05662, EC 2.4.1.227). Catalysed by UDP-N-acetylglucosamine--N-acetylmuramyl-(pentapeptide) pyrophosphoryl-undecaprenol N-acetylglucosamine transferase: 18776795.
- XTP <=> Xanthosine 5'-phosphate. XTP + H2O <=> Xanthosine 5'-phosphate + Diphosphate (R02720, EC 3.6.1.66). Catalysed by XTP/dITP diphosphohydrolase: 18791704.
- Tropine <=> Tropinone. Tropine + NADP+ <=> Tropinone + NADPH + H+ (R02832, EC 1.1.1.206). Catalysed by tropinone reductase I: 18772074, 18772283, 18772667, 18772857, 18773390, 18773649, 18775119, 18775402, 18785627.
- Pantetheine <=> Pantetheine 4'-phosphate. ATP + Pantetheine <=> ADP + Pantetheine 4'-phosphate (R02971, EC 2.7.1.33). Catalysed by type II pantothenate kinase: 18791286.
- Leukotriene B4 <=> Leukotriene A4. Leukotriene A4 + H2O <=> Leukotriene B4 (R03057, EC 3.3.2.6). Catalysed by leukotriene-A4 hydrolase: 18787716.
- 3-Mercaptolactate <=> Mercaptopyruvate. 3-Mercaptolactate + NAD+ <=> Mercaptopyruvate + NADH + H+ (R03104, EC 1.1.1.27). Catalysed by L-lactate dehydrogenase: 18776406, 18792896.
- Kaempferol <=> Dihydrokaempferol. Dihydrokaempferol + 2-Oxoglutarate + Oxygen <=> Kaempferol + Succinate + CO2 + H2O (R03126, EC 1.14.20.6). Catalysed by flavonol synthase: 18788166, 18788410, 18789071, 18792331.
- O-Acetyl-L-homoserine <=> L-Cystathionine. O-Acetyl-L-homoserine + L-Cysteine <=> L-Cystathionine + Acetate (R03217, EC 2.5.1.48). Catalysed by cystathionine gamma-synthase: 18782333.
- 4-Trimethylammoniobutanal <=> 4-Trimethylammoniobutanoate. 4-Trimethylammoniobutanal + NAD+ + H2O <=> 4-Trimethylammoniobutanoate + NADH + H+ (R03283, EC 1.2.1.3). Catalysed by aldehyde dehydrogenase (NAD+): 18769757, 18777134, 18778473, 18788627, 18789616; aldehyde dehydrogenase family 7 member A1: 18770979.
- 1D-myo-Inositol 3,4,5,6-tetrakisphosphate <=> 1D-myo-Inositol 1,3,4,5,6-pentakisphosphate. ATP + 1D-myo-Inositol 3,4,5,6-tetrakisphosphate <=> ADP + 1D-myo-Inositol 1,3,4,5,6-pentakisphosphate (R03479, EC 2.7.1.134). Catalysed by inositol-1,3,4-trisphosphate 5/6-kinase / inositol-tetrakisphosphate 1-kinase: 18767691, 18777458, 18785753, 18792697.
- 2-Hydroxyglutarate <=> 2-Oxoglutarate. 2-Hydroxyglutarate + FAD <=> 2-Oxoglutarate + FADH2 (R03534, EC 1.1.99.2). Catalysed by 2-hydroxyglutarate dehydrogenase: 18771102.
- 3'-AMP <=> Adenosine. 3'-AMP + H2O <=> Adenosine + Orthophosphate (R01562, EC 3.1.3.6). Catalysed by 5'/3'-nucleotidase: 18771206, 18783084, 18790958.
- 3'-UMP <=> Uridine. 3'-UMP + H2O <=> Uridine + Orthophosphate (R01877, EC 3.1.3.6). Catalysed by 5'/3'-nucleotidase: 18771206, 18783084, 18790958.
- Cyanate <=> Carbamate. Cyanate + H+ + HCO3- <=> CO2 + Carbamate (R03546, EC 4.2.1.104). Catalysed by cyanate lyase: 18794007.
- Carbamate <=> Carbamoyl phosphate. ATP + Carbamate <=> ADP + Carbamoyl phosphate (R01395, EC 6.3.5.5). Catalysed by carbamoyl-phosphate synthase large subunit: 18774420; carbamoyl-phosphate synthase small subunit: 18772878, 18778246.
- L-Selenocysteine <=> L-Alanine + Hydrogen selenide. L-Selenocysteine + Reduced acceptor <=> Hydrogen selenide + L-Alanine + Acceptor (R03599, EC 4.4.1.16). Catalysed by cysteine desulfurase / selenocysteine lyase: 18789903.
- (9Z,11E)-(13S)-13-Hydroperoxyoctadeca-9,11-dienoic acid <=> Linoleate. Linoleate + Oxygen <=> (9Z,11E)-(13S)-13-Hydroperoxyoctadeca-9,11-dienoic acid (R03626, EC 1.13.11.12). Catalysed by lipoxygenase: 18766622, 18773995, 18781374, 18783171, 18784763, 18787140, 18787524, 18793349.
- Linoleate <=> Phosphatidylcholine. Phosphatidylcholine + H2O <=> 1-Acyl-sn-glycero-3-phosphocholine + Linoleate (R07064, EC 3.1.1.4). Catalysed by secretory phospholipase A2: 18792875; TAG lipase / steryl ester hydrolase / phospholipase A2 / LPA acyltransferase: 18771147.
- Glutaminyl-tRNA <=> L-Glutamine. ATP + L-Glutamine + tRNA(Gln) <=> AMP + Diphosphate + Glutaminyl-tRNA (R03652, EC 6.1.1.18). Catalysed by glutaminyl-tRNA synthetase: 18789623.
- Aminoacetone <=> Methylglyoxal. Aminoacetone + H2O + Oxygen <=> Methylglyoxal + Ammonia + Hydrogen peroxide (R02529, EC 1.4.3.21). Catalysed by primary-amine oxidase: 18777108, 18777493, 18790222, 18790558, 18791561, 18792067.
- Phylloquinone <=> Phylloquinol. Phylloquinone + NADH + H+ <=> Phylloquinol + NAD+ (R03816, EC 1.6.5.2). Catalysed by NAD(P)H dehydrogenase (quinone): 18766575, 18771622, 18774340, 18778470, 18781420.
- Tryparedoxin <=> Tryparedoxin disulfide. 2'-Deoxyribonucleoside diphosphate + Tryparedoxin disulfide + H2O <=> Ribonucleoside diphosphate + Tryparedoxin (R08363, EC 1.17.4.1). Catalysed by ribonucleoside-diphosphate reductase subunit M1: 18768453, 18775452; ribonucleoside-diphosphate reductase subunit M2: 18783959, 18790174.
- Protein lysine <=> Protein N6-methyl-L-lysine. Protein lysine + S-Adenosyl-L-methionine <=> Protein N6-methyl-L-lysine + S-Adenosyl-L-homocysteine (R03875, EC 2.1.1.354, 2.1.1.355, 2.1.1.356, 2.1.1.357, 2.1.1.368, 2.1.1.369, 2.1.1.60). Catalysed by [histone H3]-lysine9 N-trimethyltransferase EHMT: 18776331, 18782141, 18790095; [histone H3]-lysine4/36 N-trimethyltransferase SMYD: 18791679; [histone H3]-lysine27 N-trimethyltransferase EZH2: 18768715; [histone H3]-lysine36 N-dimethyltransferase SETMAR: 18771049; calmodulin-lysine N-methyltransferase: 18769369; [histone H3]-lysine4 N-trimethyltransferase ATXR3: 18783386; [histone H3]-lysine9 N-dimethyltransferase: 18770807, 18785263; [histone H3]-lysine27 N-methyltransferase: 18787154.
- Protein N6-methyl-L-lysine <=> Protein N6,N6-dimethyl-L-lysine. S-Adenosyl-L-methionine + Protein N6-methyl-L-lysine <=> S-Adenosyl-L-homocysteine + Protein N6,N6-dimethyl-L-lysine (R04866, EC 2.1.1.354, 2.1.1.355, 2.1.1.356, 2.1.1.357, 2.1.1.368, 2.1.1.60). Catalysed by [histone H3]-lysine9 N-trimethyltransferase EHMT: 18776331, 18782141, 18790095; [histone H3]-lysine4/36 N-trimethyltransferase SMYD: 18791679; [histone H3]-lysine27 N-trimethyltransferase EZH2: 18768715; [histone H3]-lysine36 N-dimethyltransferase SETMAR: 18771049; calmodulin-lysine N-methyltransferase: 18769369; [histone H3]-lysine4 N-trimethyltransferase ATXR3: 18783386; [histone H3]-lysine9 N-dimethyltransferase: 18770807, 18785263.
- Protein N6,N6-dimethyl-L-lysine <=> Protein N6,N6,N6-trimethyl-L-lysine. S-Adenosyl-L-methionine + Protein N6,N6-dimethyl-L-lysine <=> S-Adenosyl-L-homocysteine + Protein N6,N6,N6-trimethyl-L-lysine (R04867, EC 2.1.1.354, 2.1.1.355, 2.1.1.356, 2.1.1.60). Catalysed by [histone H3]-lysine9 N-trimethyltransferase EHMT: 18776331, 18782141, 18790095; [histone H3]-lysine4/36 N-trimethyltransferase SMYD: 18791679; [histone H3]-lysine27 N-trimethyltransferase EZH2: 18768715; calmodulin-lysine N-methyltransferase: 18769369; [histone H3]-lysine4 N-trimethyltransferase ATXR3: 18783386.
- Glutaminyl-tRNA <=> L-Glutamyl-tRNA(Gln). Glutaminyl-tRNA + L-Glutamate + Orthophosphate + ADP <=> L-Glutamyl-tRNA(Gln) + L-Glutamine + ATP + H2O (R03905, EC 6.3.5.7). Catalysed by aspartyl-tRNA(Asn)/glutamyl-tRNA(Gln) amidotransferase subunit A: 18782573; aspartyl-tRNA(Asn)/glutamyl-tRNA(Gln) amidotransferase subunit B: 18791435; aspartyl-tRNA(Asn)/glutamyl-tRNA(Gln) amidotransferase subunit C: 18791858.
- 3'-CMP <=> Cytidine. 3'-CMP + H2O <=> Cytidine + Orthophosphate (R02370, EC 3.1.3.6). Catalysed by 5'/3'-nucleotidase: 18771206, 18783084, 18790958.
- 3-Hydroxyisovaleryl-CoA <=> 3-Methylcrotonyl-CoA. 3-Hydroxyisovaleryl-CoA <=> 3-Methylcrotonyl-CoA + H2O (R04137, EC 4.2.1.17). Catalysed by enoyl-CoA hydratase: 18793057.
- Globoside <=> alpha-D-Galactosyl-(1->4)-beta-D-galactosyl-(1->4)-beta-D-glucosyl-(1<->1)-ceramide. alpha-D-Galactosyl-(1->4)-beta-D-galactosyl-(1->4)-beta-D-glucosyl-(1<->1)-ceramide + N-Acetyl-D-galactosamine <=> Globoside + H2O (R04184, EC 3.2.1.52). Catalysed by hexosaminidase: 18786523, 18787548.
- alpha-D-Galactosyl-(1->4)-beta-D-galactosyl-(1->4)-beta-D-glucosyl-(1<->1)-ceramide <=> Lactosylceramide. alpha-D-Galactosyl-(1->4)-beta-D-galactosyl-(1->4)-beta-D-glucosyl-(1<->1)-ceramide + H2O <=> D-Galactose + Lactosylceramide (R03618, EC 3.2.1.22). Catalysed by alpha-galactosidase: 18778255, 18787190, 18788797.
- (2S,3S)-3-Hydroxy-2-methylbutanoyl-CoA <=> 2-Methylbut-2-enoyl-CoA. (2S,3S)-3-Hydroxy-2-methylbutanoyl-CoA <=> 2-Methylbut-2-enoyl-CoA + H2O (R04204, EC 4.2.1.17). Catalysed by enoyl-CoA hydratase: 18793057.
- 2-Methylbut-2-enoyl-CoA <=> (S)-2-Methylbutanoyl-CoA. (S)-2-Methylbutanoyl-CoA + Acceptor <=> 2-Methylbut-2-enoyl-CoA + Reduced acceptor (R03172, EC 1.3.8.7). Catalysed by acyl-CoA dehydrogenase: 18791656.
- 2-Aminoethylphosphonate <=> CMP-2-aminoethylphosphonate. CTP + 2-Aminoethylphosphonate <=> Diphosphate + CMP-2-aminoethylphosphonate (R04247, EC 2.7.7.14). Catalysed by ethanolamine-phosphate cytidylyltransferase: 18774649, 18792438.
- CMP-2-aminoethylphosphonate <=> Diacylglyceryl-2-aminoethylphosphonate. CMP-2-aminoethylphosphonate + 1,2-Diacyl-sn-glycerol <=> CMP + Diacylglyceryl-2-aminoethylphosphonate (R04920, EC 2.7.8.1). Catalysed by ethanolaminephosphotransferase: 18766777, 18771515.
- O-1-Alk-1-enyl-2-acyl-sn-glycero-3-phosphoethanolamine <=> 1-Alkenyl-2-acylglycerol. O-1-Alk-1-enyl-2-acyl-sn-glycero-3-phosphoethanolamine + H2O <=> 1-Alkenyl-2-acylglycerol + Ethanolamine phosphate (R07381, EC 3.1.4.3). Catalysed by phospholipase C: 18772148, 18777378, 18781249, 18785570, 18786551.
- O-1-Alk-1-enyl-2-acyl-sn-glycero-3-phosphoethanolamine <=> 1-Alkenyl-2-acylglycerol. O-1-Alk-1-enyl-2-acyl-sn-glycero-3-phosphoethanolamine + CMP <=> 1-Alkenyl-2-acylglycerol + CDP-ethanolamine (R07384, EC 2.7.8.1). Catalysed by ethanolaminephosphotransferase: 18766777, 18771515.
- O-1-Alk-1-enyl-2-acyl-sn-glycero-3-phosphoethanolamine <=> 2-Acyl-1-(1-alkenyl)-sn-glycero-3-phosphate. O-1-Alk-1-enyl-2-acyl-sn-glycero-3-phosphoethanolamine + H2O <=> 2-Acyl-1-(1-alkenyl)-sn-glycero-3-phosphate + Ethanolamine (R07385, EC 3.1.4.4). Catalysed by phospholipase D1/2: 109949446, 18769126, 18770169, 18775315, 18776913, 18783397, 18783903, 18786591, 18789450, 18790514, 18790929; phospholipase D3/4: 18789237.
- Phosphatidylinositol-3,4,5-trisphosphate <=> 1-Phosphatidyl-D-myo-inositol 4,5-bisphosphate. Phosphatidylinositol-3,4,5-trisphosphate + H2O <=> 1-Phosphatidyl-D-myo-inositol 4,5-bisphosphate + Orthophosphate (R04513, EC 3.1.3.67). Catalysed by phosphatidylinositol-3,4,5-trisphosphate 3-phosphatase and dual-specificity protein phosphatase PTEN: 18767951, 18774841, 18783654.
- D-Galactosyl-N-acetyl-D-galactosaminyl-(N-acetylneuraminyl)-D-galactosyl-D-glucosylceramide <=> N-Acetyl-D-galactosaminyl-(N-acetylneuraminyl)-D-galactosyl-D-glucosylceramide. D-Galactosyl-N-acetyl-D-galactosaminyl-(N-acetylneuraminyl)-D-galactosyl-D-glucosylceramide + H2O <=> N-Acetyl-D-galactosaminyl-(N-acetylneuraminyl)-D-galactosyl-D-glucosylceramide + D-Galactose (R04633, EC 3.2.1.23). Catalysed by beta-galactosidase: 18784064.
- N-Acetyl-D-galactosaminyl-(N-acetylneuraminyl)-D-galactosyl-D-glucosylceramide <=> GM3. N-Acetyl-D-galactosaminyl-(N-acetylneuraminyl)-D-galactosyl-D-glucosylceramide + H2O <=> GM3 + N-Acetyl-D-galactosamine (R04586, EC 3.2.1.52). Catalysed by hexosaminidase: 18786523, 18787548.
- 5-Hydroxyindoleacetaldehyde <=> 5-Hydroxyindoleacetate. 5-Hydroxyindoleacetaldehyde + NAD+ + H2O <=> 5-Hydroxyindoleacetate + H+ + NADH (R04903, EC 1.2.1.3). Catalysed by aldehyde dehydrogenase (NAD+): 18769757, 18777134, 18778473, 18788627, 18789616; aldehyde dehydrogenase family 7 member A1: 18770979.
- 5-Hydroxykynurenamine <=> 5-Hydroxykynurenine. 5-Hydroxykynurenamine + CO2 <=> 5-Hydroxykynurenine (R04909, EC 4.1.1.28). Catalysed by aromatic-L-amino-acid/L-tryptophan decarboxylase: 18766828, 18774593, 18779575, 18779803, 18782580.
- L-Selenocysteine <=> L-Selenocystathionine. O-Phosphorylhomoserine + L-Selenocysteine <=> L-Selenocystathionine + Orthophosphate (R04944, EC 2.5.1.48). Catalysed by cystathionine gamma-synthase: 18782333.
- L-Selenocystathionine <=> Selenohomocysteine. L-Selenocystathionine + H2O <=> Selenohomocysteine + Ammonia + Pyruvate (R04941, EC 4.4.1.13). Catalysed by cysteine-S-conjugate beta-lyase: 18769310.
- Selenohomocysteine <=> L-Selenomethionine. Selenohomocysteine + 5-Methyltetrahydropteroyltri-L-glutamate <=> L-Selenomethionine + Tetrahydropteroyltri-L-glutamate (R09365, EC 2.1.1.14). Catalysed by 5-methyltetrahydropteroyltriglutamate--homocysteine methyltransferase: 18770067, 18772986.
- L-Selenomethionine <=> Methaneselenol. L-Selenomethionine + H2O <=> Methaneselenol + Ammonia + 2-Oxobutanoate (R04770, EC 4.4.1.11). Catalysed by methionine-gamma-lyase: 18776049.
- L-Selenomethionine <=> Se-Methylselenomethionine. S-Adenosyl-L-methionine + L-Selenomethionine <=> S-Adenosyl-L-homocysteine + Se-Methylselenomethionine (R04772, EC 2.1.1.12). Catalysed by methionine S-methyltransferase: 18792170.
- L-Selenomethionine <=> Selenomethionyl-tRNA(Met). ATP + L-Selenomethionine + tRNA(Met) <=> AMP + Diphosphate + Selenomethionyl-tRNA(Met) (R04773, EC 6.1.1.10). Catalysed by methionyl-tRNA synthetase: 18767042, 18769546, 18785226, 18786630, 18789904.
